Cardiolipin Biosynthesis CL(13:0/14:0/a-17:0/18:0) (SMP0225695)

Organism: Homo sapiens
Category: Metabolite Pathway / Metabolic

Description:
Cardiolipin (CL) is an important component of the inner mitochondrial membrane where it constitutes about 20% of the total lipid composition. It is essential for the optimal function of numerous enzymes that are involved in mitochondrial energy metabolism (Wikipedia). Cardiolipin biosynthesis occurs mainly in the mitochondria, but there also exists an alternative synthesis route for CDP-diacylglycerol that takes place in the endoplasmic reticulum. This second route may supplement this pathway. All membrane-localized enzymes are coloured dark green in the image. First, dihydroxyacetone phosphate (or glycerone phosphate) from glycolysis is used by the cytosolic enzyme glycerol-3-phosphate dehydrogenase [NAD(+)] to synthesize sn-glycerol 3-phosphate. Second, the mitochondrial outer membrane enzyme glycerol-3-phosphate acyltransferase esterifies an acyl-group to the sn-1 position of sn-glycerol 3-phosphate to form 1-acyl-sn-glycerol 3-phosphate (lysophosphatidic acid or LPA). Third, the enzyme 1-acyl-sn-glycerol-3-phosphate acyltransferase converts LPA into phosphatidic acid (PA or 1,2-diacyl-sn-glycerol 3-phosphate) by esterifying an acyl-group to the sn-2 position of the glycerol backbone. PA is then transferred to the inner mitochondrial membrane to continue cardiolipin synthesis. Fourth, magnesium-dependent phosphatidate cytidylyltransferase catalyzes the conversion of PA into CDP-diacylglycerol. Fifth, CDP-diacylglycerol--glycerol-3-phosphate 3-phosphatidyltransferase synthesizes phosphatidylglycerophosphate (PGP). Sixth, phosphatidylglycerophosphatase and protein-tyrosine phosphatase dephosphorylates PGP to form phosphatidylglycerol (PG). Last, cardiolipin synthase catalyzes the synthesis of cardiolipin by transferring a phosphatidyl group from a second CDP-diacylglycerol to PG. It requires a divalent metal cation cofactor.

References:
PMID 16678169, PMID 21173190, PMID 22409430, PMID 16460752, PMID 24549054, PMID 7772607, PMID 14702039, PMID 17974005